Lactobacillus casei LOCK919 (Tjmoutinho/Lactobacillus): Inositol phosphate metabolism
Organism: Lacticaseibacillus casei LOCK919
6 reactions and 7 genes.
The model file names no subsystems; reactions are grouped by the subsystem or pathway that their identifiers have in BiGG, VMH, KEGG or MetaCyc, so a group may be only a fragment of its pathway.

- H2O + Inositol 1-phosphate → Phosphate + L-Inositol in the cytosol. 1D-myo-Inositol 1-phosphate phosphohydrolase (EC 3.1.3.25), encoded by 1318635_._3_._peg_._1451.
- ATP + Inositol 1,3,4,6-tetrakisphosphate ⇌ ADP + Inositol 1,3,4,5,6-pentakisphosphate in the cytosol. ATP:1D-myo-inositol-1,3,4,6-tetrakisphosphate 5-phosphotransferase (EC 2.7.1.140), encoded by 1318635_._3_._peg_._2806 or 1318635_._3_._peg_._312 or 1318635_._3_._peg_._774.
- H2O + Inositol 4-phosphate → Phosphate + L-Inositol in the cytosol. 1D-myo-Inositol 4-phosphate phosphohydrolase (EC 3.1.3.25), encoded by 1318635_._3_._peg_._1451.
- 2-Inosose → H2O + DKDI in the cytosol. 2,4,6/3,5-Pentahydroxycyclohexanone hydro-lyase (EC 4.2.1.44), encoded by 1318635_._3_._peg_._251.
- H2O + DKDI → H+ + 5-Deoxy glucuronic acid in the cytosol. 3D-(3,5/4)-Trihydroxycyclohexane-1,2-dione acylhydrolase (decyclizing) (EC 3.7.1.-, 3.7.1.22), encoded by 1318635_._3_._peg_._248.
- 5-Deoxy glucuronic acid ⇌ DKH in the cytosol. 5-Deoxy-glucuranate isomerase (EC 5.3.1.-), encoded by 1318635_._3_._peg_._246.